One subsystem of Model Exported from COBRA Toolbox (hongzhonglu/yeast_GEM_multi_omics_analysis), a genome-scale metabolic model of Saccharomyces cerevisiae S288C: 9 reactions and 6 genes.

reaction | equation | compartment | EC | gene rule | PMID
4-amino-5-hydroxymethyl-2-methylpyrimidine synthetase | 5'-phosphoribosyl-5-aminoimidazole -> 4-amino-5-hydroxymethyl-2-methylpyrimidine + glycolaldehyde + H+ + phosphate | cytoplasm | - | THI5 | -
hydroxymethylpyrimidine kinase (ATP) | 4-amino-5-hydroxymethyl-2-methylpyrimidine + ATP -> 4-amino-2-methyl-5-phosphomethylpyrimidine + ADP + H+ | cytoplasm | - | THI20 or THI21 or THI22 | -
phosphomethylpyrimidine kinase | 4-amino-2-methyl-5-phosphomethylpyrimidine + ATP -> 4-amino-2-methyl-5-diphosphomethylpyrimidine + ADP | cytoplasm | - | THI20 or THI21 or THI22 | -
thiamine-phosphate diphosphorylase | 4-amino-2-methyl-5-diphosphomethylpyrimidine + 4-methyl-5-(2-phosphonooxyethyl)thiazole + H+ -> diphosphate + TMP | cytoplasm | - | THI6 | -
thiamine-phosphate kinase | ATP + TMP -> ADP + TDP | cytoplasm | - | - | -
thiaminase | H2O + thiamine -> 4-amino-5-hydroxymethyl-2-methylpyrimidine + 5-(2-hydroxyethyl)-4-methylthiazole + H+ | cytoplasm | - | - | -
thiazole phosphate synthesis (ribose 5-phosphate) | H+ + L-cysteine + L-glycine + O-acetyl-L-homoserine + ribose-5-phosphate -> 4-methyl-5-(2-phosphonooxyethyl)thiazole + acetate + ammonium + CO2 + gamma-aminobutyrate + 3 H2O + pyruvate | cytoplasm | - | - | -
thiazole phosphate synthesis (xylulose 5-phosphate) | D-xylulose 5-phosphate + H+ + L-cysteine + L-glycine + O-acetyl-L-homoserine -> 4-methyl-5-(2-phosphonooxyethyl)thiazole + acetate + ammonium + CO2 + gamma-aminobutyrate + 3 H2O + pyruvate | cytoplasm | - | - | -
L-cysteine:sulfur-acceptor sulfurtransferase | (sulfur carrier)-H + L-cysteine <-> L-alanine + (sulfur carrier)-SH | cytoplasm | - | NFS1 | -

Subsystem: Thiamine metabolism